Fatty acid elongation in Eggerthella sp. CAG:368 (metagenomic species pangenome msp_1125)
Subsystem of Gut microbiome atlas model msp_1125, a genome-scale metabolic model of Eggerthella sp. CAG:368 (metagenomic species pangenome msp_1125). It holds 6 reactions.
The model file names no subsystems; reactions are grouped by the subsystem or pathway that their identifiers have in BiGG, VMH, KEGG or MetaCyc, so a group may be only a fragment of its pathway.

1. (S)-3-Hydroxydodecanoyl-CoA hydro-lyase, EC 4.2.1.17, 4.2.1.74
   (S)-3-Hydroxydodecanoyl-CoA ⇌ H2O + (2E)-Dodecenoyl-CoA  (cytosol)

2. (S)-3-Hydroxyhexadecanoyl-CoA hydro-lyase, EC 4.2.1.17, 4.2.1.74
   (S)-3-Hydroxyhexadecanoyl-CoA ⇌ H2O + (2E)-Hexadecenoyl-CoA  (cytosol)

3. (S)-3-Hydroxytetradecanoyl-CoA hydro-lyase, EC 4.2.1.17, 4.2.1.74
   (S)-3-Hydroxytetradecanoyl-CoA ⇌ H2O + (2E)-Tetradecenoyl-CoA  (cytosol)

4. (S)-Hydroxydecanoyl-CoA hydro-lyase, EC 4.2.1.17, 4.2.1.74
   (S)-Hydroxydecanoyl-CoA ⇌ H2O + (2E)-Decenoyl-CoA  (cytosol)

5. (S)-Hydroxyoctanoyl-CoA hydro-lyase, EC 4.2.1.17, 4.2.1.74
   (S)-Hydroxyoctanoyl-CoA ⇌ H2O + (2E)-Octenoyl-CoA  (cytosol)

6. (S)-Hydroxyhexanoyl-CoA hydro-lyase, EC 4.2.1.17, 4.2.1.74
   (S)-Hydroxyhexanoyl-CoA ⇌ H2O + (2E)-Hexenoyl-CoA  (cytosol)